KBase model GCF_000632985.1: genome-scale metabolic model of Neorickettsia helminthoeca str. Oregon

The model has 677 reactions, 691 metabolites and 284 genes. Metabolites by compartment: cytosol 671, extracellular space 20.
The model file names no subsystems; reactions are grouped by the subsystem or pathway that their identifiers have in BiGG, VMH, KEGG or MetaCyc, so a group may be only a fragment of its pathway.

Subsystems (reactions, genes):
- Reactions with no subsystem: 182, 119
- Glycerophospholipid metabolism: 51, 9
- Fatty acid biosynthesis: 29, 7
- Pyrimidine metabolism: 25, 20
- Purine metabolism: 25, 18
- Exchange and demand reactions: 22, 0
- Porphyrin and chlorophyll metabolism: 19, 7
- Lipopolysaccharide biosynthesis: 18, 0
- Phenylalanine, tyrosine and tryptophan biosynthesis: 15, 1
- Ubiquinone and other terpenoid-quinone biosynthesis: 13, 5
- Transport: 13, 8
- Terpenoid backbone biosynthesis: 12, 7
- Folate biosynthesis: 10, 3
- Glycine, serine and threonine metabolism: 10, 5
- Citrate cycle (TCA cycle): 10, 9
- Pantothenate and CoA biosynthesis: 10, 3
- Lipopolysaccharide Biosynthesis / Recycling: 10, 0
- Glycolysis / Gluconeogenesis: 9, 8
- Riboflavin metabolism: 9, 6
- Lysine biosynthesis: 9, 5
- Histidine metabolism: 9, 1
- Alanine, aspartate and glutamate metabolism: 8, 7
- Nicotinate and nicotinamide metabolism: 8, 4
- Valine, leucine and isoleucine degradation: 8, 0
- Peptidoglycan biosynthesis: 7, 3
- Arginine and proline metabolism: 7, 1
- Cysteine and methionine metabolism: 7, 1
- Cofactor and Prosthetic Group Biosynthesis: 6, 5
- Pentose phosphate pathway: 6, 5
- Vitamin B6 metabolism: 5, 3
- Thiamine metabolism: 5, 2
- Amino sugar and nucleotide sugar metabolism: 5, 4
- One carbon pool by folate: 4, 2
- Inorganic Ion Transport and Metabolism: 4, 4
- Pyruvate metabolism: 4, 3
- Streptomycin biosynthesis: 4, 0
- Tryptophan metabolism: 4, 0
- Glutathione metabolism: 3, 3
- Methane metabolism: 3, 2
- Nitrogen metabolism: 3, 1
- D-Glutamine and D-glutamate metabolism: 3, 2
- Biotin metabolism: 3, 3
- Oxidative Phosphorylation: 2, 5
- Carbon fixation in photosynthetic organisms: 2, 2
- D-Alanine metabolism: 2, 1
- superpathway of chorismate metabolism: 2, 1
- Citric Acid Cycle: 2, 3
- Glyoxylate and dicarboxylate metabolism: 2, 0
- Lipid A-core biosynthesis (E. coli K-12): 2, 0
- beta-Alanine metabolism: 2, 0
- Valine, leucine, and isoleucine metabolism: 2, 0
- Valine, leucine and isoleucine biosynthesis: 2, 0
- Benzoate degradation: 2, 0
- Aminobenzoate degradation: 2, 0
- Transport, Inner Membrane: 2, 0
- Caffeine metabolism: 2, 0
- (aminomethyl)phosphonate degradation: 1, 1
- Transport, Vacuolar: 1, 0
- Purine and Pyrimidine Biosynthesis: 1, 1
- superpathway of phospholipid biosynthesis I (bacteria): 1, 2
- Peptidoglycan Metabolism: 1, 1
- superoxide radicals degradation: 1, 1
- Lysine degradation: 1, 0
- Oxidoreduction of electron transfer metabolites: 1, 14
- rubber biosynthesis: 1, 1
- ATP biosynthesis: 1, 3
- aerobic respiration I (cytochrome c): 1, 3
- Carbon fixation pathways in prokaryotes: 1, 3
- superpathway of cytosolic glycolysis (plants), pyruvate dehydrogenase and TCA cycle: 1, 3
- Nucleotide Metabolism: 1, 1
- superpathway of histidine, purine, and pyrimidine biosynthesis: 1, 1
- Fatty acid synthesis: 1, 0
- L-glutamate degradation V (via hydroxyglutarate): 1, 0
- Glycerolipid metabolism: 1, 0
- Phenylalanine metabolism: 1, 0
- Channel-type facilitator: 1, 0
- Lipids: 1, 0
- Teichoic acid biosynthesis: 1, 0
- Transport, extracellular: 1, 0
- superpathway of (Kdo)2-lipid A biosynthesis: 1, 0
- long-chain fatty acid activation: 1, 0
- superpathway of branched chain amino acid biosynthesis: 1, 0
- Synthesis and degradation of ketone bodies: 1, 0
- Biosynthesis of vancomycin group antibiotics: 1, 0
- C5-Branched dibasic acid metabolism: 1, 0
- Fatty Acid Degradation: 1, 0
- L-lysine biosynthesis I: 1, 0
- Proline Metabolism: 1, 0

Biomass reaction GramNegativeBiomass auto biomass: 35.5403 H2O + 40.1102 ATP + 0.00309647 NAD + 0.00309647 NADP + 0.00309647 CoA + 0.00309647 FAD + 0.00309647 Pyridoxal phosphate + 0.00309647 S-Adenosyl-L-methionine + 0.219088 L-Glutamate + 0.00309647 Heme + 0.00309647 Mn2+ + 0.50987 Glycine + 0.00309647 Zn2+ + 0.427934 L-Alanine + 0.135407 GTP + 0.285438 L-Lysine + 0.200831 L-Aspartate + 0.00309647 GSH + 0.00309647 Sulfate + 0.246697 L-Arginine + 0.0841036 CTP + 0.219088 L-Glutamine + 0.179456 L-Serine + 0.00309647 TPP + 0.00309647 Cu2+ + 0.127801 L-Methionine + 0.0908319 UTP + 0.00309647 Ca2+ + 0.0472019 L-Tryptophan + 0.154519 L-Phenylalanine + 0.120677 L-Tyrosine + 0.0761465 L-Cysteine + 0.00309647 Tetrahydrofolate + 0.00309647 Cl- + 0.375389 L-Leucine + 0.0186817 dATP + 0.00309647 Putrescine + 0.0792636 L-Histidine + 0.184355 L-Proline + 0.200831 L-Asparagine + 0.00309647 Co2+ + 0.352233 L-Valine + 0.211073 L-Threonine + 0.00309647 Calomide + 0.00309647 10-Formyltetrahydrofolate + 0.00309647 K+ + 0.00309647 Riboflavin + 0.0133624 dGTP + 0.00309647 Mg + 0.00309647 Spermidine + 0.241799 L-Isoleucine + 0.00309647 5-Methyltetrahydrofolate + 0.0133624 dCTP + 0.0186817 TTP + 0.00309647 Siroheme + 0.0250106 Bactoprenyl diphosphate + 0.00309647 Fe2+ + 0.00309647 fe3 + 0.00309647 ACP + 0.00309647 2-Demethylmenaquinone 8 + 0.0250106 core oligosaccharide lipid A + 0.00309647 Menaquinone 8 + 0.010648 phosphatidylethanolamine dioctadecanoyl + 0.010648 Phosphatidylglycerol dioctadecanoyl + 0.00309647 Ubiquinone-8 + 0.0250106 Peptidoglycan polymer (n subunits) + 0.010648 Diisoheptadecanoylphosphatidylethanolamine + 0.010648 Dianteisoheptadecanoylphosphatidylethanolamine + 0.010648 Diisoheptadecanoylphosphatidylglycerol + 0.010648 Dianteisoheptadecanoylphosphatidylglycerol + 0.010648 Stearoylcardiolipin (B. subtilis) + 0.010648 Isoheptadecanoylcardiolipin (B. subtilis) + 0.010648 Anteisoheptadecanoylcardiolipin (B. subtilis) + Protein biosynthesis + DNA replication + RNA transcription => 40 ADP + 39.9969 Phosphate + 0.484606 PPi + 40 H+ + 0.00309647 Dimethylbenzimidazole + 0.00309647 Cobinamide + Biomass + 0.00309647 apo-ACP + 0.0250106 Peptidoglycan polymer (n-1 subunits)